One subsystem of iHQW-TK (6) (AlCenme1/SM-GSMM-H.walsbyi), a genome-scale metabolic model of an organism or community that the file does not name: 23 reactions and 23 genes.
The model file names no subsystems; reactions are grouped by the subsystem or pathway that their identifiers have in BiGG, VMH, KEGG or MetaCyc, so a group may be only a fragment of its pathway.

1. FBPO
   D-Fructose 1,6-bisphosphate + NAD+ => 4-ketofructose 1,6-bisphosphate + H+ + NADH  (cytosol)

2. 4KFBPP
   4-ketofructose 1,6-bisphosphate => 4,5-diketo-6-deoxyfructose 1-phosphate + Phosphate  (cytosol)

3. DKFPS
   4,5-diketo-6-deoxyfructose 1-phosphate + H+ + NADH => 6-deoxy-5-ketofructose 1-phosphate + NAD+  (cytosol)

4. DKFPR
   6-deoxy-5-ketofructose 1-phosphate + H+ + NADH <=> 6-deoxy-5-ketomannitol 1-phosphate + NAD+  (cytosol)

5. DKMPASPL
   L-Aspartate 4-semialdehyde + 6-deoxy-5-ketomannitol 1-phosphate => 3,7-dideoxy-D-threo-hepto-2-amino-6-ulosonate + Glyceraldehyde 3-phosphate  (cytosol)
   Genes: WP_011570451.1

6. DOHDUS
   3,7-dideoxy-D-threo-hepto-2-amino-6-ulosonate + H2O + NAD+ => 3,7-dideoxy-D-threo-hepto-2,6-diulosonate + H+ + NADH + Ammonium  (cytosol)
   Genes: WP_011570450.1

7. DHQS2
   3,7-dideoxy-D-threo-hepto-2,6-diulosonate => 3-Dehydroquinate  (cytosol)
   Genes: WP_011570450.1

8. 3-dehydroquinate dehydratase, irreversible, EC 4.2.1.10
   3-Dehydroquinate => 3-Dehydroshikimate + H2O  (cytosol)
   Genes: WP_011570449.1

9. Shikimate dehydrogenase, EC 1.1.1.25, 1.1.1.282
   3-Dehydroshikimate + H+ + NADPH <=> NADP+ + Shikimate  (cytosol)
   Genes: WP_011570535.1

10. Shikimate kinase, EC 2.7.1.71
   ATP + Shikimate => ADP + H+ + Shikimate 5-phosphate  (cytosol)
   Genes: WP_011571984.1

11. 3-phosphoshikimate 1-carboxyvinyltransferase, EC 2.5.1.19
   Phosphoenolpyruvate + Shikimate 5-phosphate <=> 5-O-(1-Carboxyvinyl)-3-phosphoshikimate + Phosphate  (cytosol)
   Genes: WP_011572553.1

12. Chorismate synthase, EC 4.2.3.5
   5-O-(1-Carboxyvinyl)-3-phosphoshikimate => Chorismate + Phosphate  (cytosol)
   Genes: WP_011572552.1

13. Anthranilate synthase, EC 4.1.3.27
   Chorismate + L-Glutamine => Anthranilate + L-Glutamate + H+ + Pyruvate  (cytosol)
   Genes: WP_011571058.1 or WP_011572372.1 or (WP_011571058.1 and WP_011571059.1) or (WP_011572372.1 and WP_011572373.1)

14. Anthranilate phosphoribosyltransferase, EC 2.4.2.18
   Anthranilate + 5-Phospho-alpha-D-ribose 1-diphosphate => Diphosphate + N-(5-Phospho-D-ribosyl)anthranilate  (cytosol)
   Genes: WP_011571058.1 or WP_011572375.1

15. Phosphoribosylanthranilate isomerase (irreversible), EC 5.3.1.24
   N-(5-Phospho-D-ribosyl)anthranilate => 1-(2-Carboxyphenylamino)-1-deoxy-D-ribulose 5-phosphate  (cytosol)
   Genes: WP_011572374.1

16. Indole-3-glycerol-phosphate synthase, EC 4.1.1.48
   1-(2-Carboxyphenylamino)-1-deoxy-D-ribulose 5-phosphate + H+ => C'-(3-Indolyl)-glycerol 3-phosphate + CO2 + H2O  (cytosol)
   Genes: WP_011570454.1 or WP_011572372.1

17. Tryptophan synthase (indoleglycerol phosphate), EC 4.2.1.20
   C'-(3-Indolyl)-glycerol 3-phosphate + L-Serine => Glyceraldehyde 3-phosphate + H2O + L-Tryptophan  (cytosol)
   Genes: WP_011570452.1 or (WP_011570452.1 and WP_011570453.1)

18. Tryptophan synthase (indoleglycerol phosphate), EC 4.1.2.8, 4.2.1.20
   C'-(3-Indolyl)-glycerol 3-phosphate => Glyceraldehyde 3-phosphate + Indole  (cytosol)
   Genes: WP_011570452.1

19. Tryptophan synthase (indole), EC 4.2.1.122, 4.2.1.20
   Indole + L-Serine => H2O + L-Tryptophan  (cytosol)
   Genes: WP_011570453.1

20. Phenylalanine transaminase, EC 2.6.1.1, 2.6.1.5, 2.6.1.57, 2.6.1.9
   2-Oxoglutarate + L-Phenylalanine <=> L-Glutamate + Phenylpyruvate  (cytosol)
   Genes: WP_011570527.1 or WP_011570912.1 or WP_011571087.1 or WP_011571856.1 or WP_011572437.1

21. Tyrosine transaminase, EC 2.6.1.1, 2.6.1.5, 2.6.1.57, 2.6.1.9
   2-Oxoglutarate + L-Tyrosine <=> 3-(4-Hydroxyphenyl)pyruvate + L-Glutamate  (cytosol)
   Genes: WP_011570527.1 or WP_011570912.1 or WP_011571087.1 or WP_011571856.1 or WP_011572437.1

22. Chorismate mutase, EC 5.4.99.5
   Chorismate => Prephenate  (cytosol)
   Genes: WP_011570668.1 or WP_011571985.1

23. Prephenate dehydratase, EC 4.2.1.51, 4.2.1.91
   H+ + Prephenate => CO2 + H2O + Phenylpyruvate  (cytosol)
   Genes: WP_011570668.1

Subsystem: Tyrosine, Tryptophan, and Phenylalanine Metabolism